Pathway: Biosynthesis of secondary metabolites - Methylobacterium sp. 4-46 (part 2 of 3)
KEGG pathway met01110
Organism: Methylobacterium sp. 4-46 (Prokaryotes > Bacteria > Alphaproteobacteria > Methylobacterium)
Projected from a reference pathway through KEGG orthologs, so not all of it need apply to this organism.

Ubiquinone biosynthesis, prokaryotes, chorismate (+ polyprenyl-PP) => ubiquinol (module M00117, partly present)
7. 2-Methoxy-6-all-trans-polyprenyl-1,4-benzoquinol <=> 5-Methoxy-2-methyl-3-(all-trans-polyprenyl)benzene-1,4-diol. S-Adenosyl-L-methionine + 2-Methoxy-6-all-trans-polyprenyl-1,4-benzoquinol <=> S-Adenosyl-L-homocysteine + 5-Methoxy-2-methyl-3-(all-trans-polyprenyl)benzene-1,4-diol (R09737, EC 2.1.1.201). Catalysed by demethylmenaquinone methyltransferase / 2-methoxy-6-polyprenyl-1,4-benzoquinol methylase: M446_6252.
8. 5-Methoxy-2-methyl-3-(all-trans-polyprenyl)benzene-1,4-diol <=> 3-Demethylubiquinol. Reaction R12067. No gene is listed for this step.
9. 3-Demethylubiquinol <=> Ubiquinol. S-Adenosyl-L-methionine + 3-Demethylubiquinol <=> S-Adenosyl-L-homocysteine + Ubiquinol (R12657, EC 2.1.1.64). Catalysed by 2-polyprenyl-6-hydroxyphenyl methylase / 3-demethylubiquinone-9 3-methyltransferase: M446_4744.

Glyoxylate cycle (module M00012, partly present)
1. Acetyl-CoA + Oxaloacetate <=> Citrate. Citrate + CoA <=> Acetyl-CoA + H2O + Oxaloacetate (R00351, EC 2.3.3.1). Catalysed by citrate synthase: M446_0646, M446_3955.
2. Citrate <=> cis-Aconitate. Citrate <=> cis-Aconitate + H2O (R01325, EC 4.2.1.3). Catalysed by aconitate hydratase A / 2-methylisocitrate dehydratase: M446_3664.
3. cis-Aconitate <=> Isocitrate. Isocitrate <=> cis-Aconitate + H2O (R01900, EC 4.2.1.3). Catalysed by aconitate hydratase A / 2-methylisocitrate dehydratase: M446_3664.
4. Isocitrate <=> Glyoxylate. Reaction R00479. No gene is listed for this step.
5. Acetyl-CoA + Glyoxylate <=> (S)-Malate. (S)-Malate + CoA <=> Acetyl-CoA + H2O + Glyoxylate (R00472, EC 2.3.3.9). Catalysed by malate synthase: M446_3652.
6. (S)-Malate <=> Oxaloacetate. (S)-Malate + NAD+ <=> Oxaloacetate + NADH + H+ (R00342, EC 1.1.1.37). Catalysed by malate dehydrogenase: M446_2161.

Trehalose biosynthesis, D-glucose-1P => trehalose (module M00565, partly present)
1. D-Glucose 1-phosphate <=> ADP-glucose. Reaction R00948. No gene is listed for this step.
2. ADP-glucose <=> Amylose. ADP-glucose + Amylose <=> ADP + Amylose (R02421, EC 2.4.1.21). Catalysed by starch synthase: M446_3078.
3. Amylose <=> Starch (R02110, EC 2.4.1.18). Catalysed by 1,4-alpha-glucan branching enzyme: M446_1127, M446_6806.
4. Starch <=> Maltodextrin. Starch + n H2O <=> (n+1) Maltodextrin (R11261, EC 3.2.1.68). Catalysed by isoamylase: M446_3555, M446_4873, M446_6811.
5. Maltodextrin <=> 1-alpha-D-[(1->4)-alpha-D-Glucosyl](n-1)-alpha-D-glucopyranoside (R01824, EC 5.4.99.15). Catalysed by (1->4)-alpha-D-glucan 1-alpha-D-glucosylmutase: M446_6809.
6. 1-alpha-D-[(1->4)-alpha-D-Glucosyl](n-1)-alpha-D-glucopyranoside <=> alpha,alpha-Trehalose. 1-alpha-D-[(1->4)-alpha-D-Glucosyl](n-1)-alpha-D-glucopyranoside + H2O <=> alpha,alpha-Trehalose + Maltodextrin (R11256, EC 3.2.1.141). Catalysed by maltooligosyltrehalose trehalohydrolase: M446_6810.

Ornithine-ammonia cycle (module M00978, partly present)
1. Ammonia <=> L-Glutamine. ATP + L-Glutamate + Ammonia <=> ADP + Orthophosphate + L-Glutamine (R00253, EC 6.3.1.2). Catalysed by glutamine synthetase: M446_4572, M446_6588.
2. L-Glutamine <=> Carbamoyl phosphate. 2 ATP + L-Glutamine + HCO3- + H2O <=> 2 ADP + Orthophosphate + L-Glutamate + Carbamoyl phosphate (R00575, EC 6.3.5.5). Catalysed by carbamoyl-phosphate synthase large subunit: M446_3399; carbamoyl-phosphate synthase small subunit: M446_3210.
3. Carbamoyl phosphate <=> L-Citrulline. Carbamoyl phosphate + L-Ornithine <=> Orthophosphate + L-Citrulline (R01398, EC 2.1.3.3). Catalysed by ornithine carbamoyltransferase: M446_6535.
4. L-Citrulline <=> N-(L-Arginino)succinate. ATP + L-Citrulline + L-Aspartate <=> AMP + Diphosphate + N-(L-Arginino)succinate (R01954, EC 6.3.4.5). Catalysed by argininosuccinate synthase: M446_6124, M446_6641.
5. N-(L-Arginino)succinate <=> L-Arginine. N-(L-Arginino)succinate <=> Fumarate + L-Arginine (R01086, EC 4.3.2.1). Catalysed by argininosuccinate lyase: M446_5988.
6. L-Arginine <=> CO2 + Ammonia. Reaction R13308. No gene is listed for this step.

Pantothenate biosynthesis, valine/L-aspartate => pantothenate (module M00119, partly present)
1. L-Valine <=> 3-Methyl-2-oxobutanoic acid. Reaction R01214 (M446_5485, M446_6017), as in step 5 of module M00019.
2. 3-Methyl-2-oxobutanoic acid <=> 2-Dehydropantoate. 5,10-Methylenetetrahydrofolate + 3-Methyl-2-oxobutanoic acid + H2O <=> Tetrahydrofolate + 2-Dehydropantoate (R01226, EC 2.1.2.11). Catalysed by 3-methyl-2-oxobutanoate hydroxymethyltransferase: M446_4582.
3. 2-Dehydropantoate <=> (R)-Pantoate. (R)-Pantoate + NADP+ <=> 2-Dehydropantoate + NADPH + H+ (R02472, EC 1.1.1.169). Catalysed by 2-dehydropantoate 2-reductase: M446_6167.
4. New starting compound: L-Aspartate <=> beta-Alanine. Reaction R00489. No gene is listed for this step.
5. (R)-Pantoate + beta-Alanine <=> Pantothenate. ATP + (R)-Pantoate + beta-Alanine <=> AMP + Diphosphate + Pantothenate (R02473, EC 6.3.2.1). Catalysed by pantoate--beta-alanine ligase: M446_1396.

C10-C20 isoprenoid biosynthesis, bacteria (module M00364, partly present)
1. Dimethylallyl diphosphate + Isopentenyl diphosphate <=> Geranyl diphosphate. Dimethylallyl diphosphate + Isopentenyl diphosphate <=> Diphosphate + Geranyl diphosphate (R01658, EC 2.5.1.1). Catalysed by farnesyl diphosphate synthase: M446_6645; geranylgeranyl diphosphate synthase, type II: M446_3694.
2. Geranyl diphosphate + Isopentenyl diphosphate <=> trans,trans-Farnesyl diphosphate. Geranyl diphosphate + Isopentenyl diphosphate <=> Diphosphate + trans,trans-Farnesyl diphosphate (R02003, EC 2.5.1.10). Catalysed by farnesyl diphosphate synthase: M446_6645; geranylgeranyl diphosphate synthase, type II: M446_3694.
3. trans,trans-Farnesyl diphosphate + Isopentenyl diphosphate <=> Geranylgeranyl diphosphate. trans,trans-Farnesyl diphosphate + Isopentenyl diphosphate <=> Diphosphate + Geranylgeranyl diphosphate (R02061, EC 2.5.1.29). Catalysed by geranylgeranyl diphosphate synthase, type II: M446_3694.

Further reactions
  3-Oxo-OPC8-CoA <=> OPC6-CoA. OPC6-CoA + Acetyl-CoA <=> CoA + 3-Oxo-OPC8-CoA (R07891, EC 2.3.1.16). Catalysed by acetyl-CoA acyltransferase: M446_0235.
  3-Oxo-OPC6-CoA <=> OPC4-CoA. OPC4-CoA + Acetyl-CoA <=> CoA + 3-Oxo-OPC6-CoA (R07895, EC 2.3.1.16). Catalysed by acetyl-CoA acyltransferase: M446_0235.
  3-Oxo-OPC4-CoA <=> (+)-7-Isojasmonic acid CoA. (+)-7-Isojasmonic acid CoA + Acetyl-CoA <=> CoA + 3-Oxo-OPC4-CoA (R07899, EC 2.3.1.16). Catalysed by acetyl-CoA acyltransferase: M446_0235.
  L-Phenylalanine <=> trans-Cinnamate. L-Phenylalanine <=> trans-Cinnamate + Ammonia (R00697, EC 4.3.1.24). Catalysed by phenylalanine ammonia-lyase: M446_0175.
  Acetyl-CoA <=> Acetoacetyl-CoA. 2 Acetyl-CoA <=> CoA + Acetoacetyl-CoA (R00238, EC 2.3.1.16, 2.3.1.9). Catalysed by acetyl-CoA C-acetyltransferase: M446_1246, M446_3279, M446_5280, M446_6598; acetyl-CoA acyltransferase: M446_0235.
  trans-Anhydromevalonate 5-phosphate <=> Isopentenyl phosphate. trans-Anhydromevalonate 5-phosphate <=> Isopentenyl phosphate + CO2 (R12895, EC 4.1.1.126). Catalysed by flavin prenyltransferase: M446_1308.
  (5S,6S)-6-Amino-5-hydroxycyclohexa-1,3-diene-1-carboxylate <=> (1R,6S)-6-Amino-5-oxocyclohex-2-ene-1-carboxylate (R09707, EC 5.3.3.17). Catalysed by trans-2,3-dihydro-3-hydroxyanthranilate isomerase: M446_1440.
  5-Methylphenazine-1-carboxylate <=> Pyocyanine. 5-Methylphenazine-1-carboxylate + NADH + Oxygen <=> Pyocyanine + NAD+ + CO2 + H2O (R11346, EC 1.14.13.218). Catalysed by 5-methylphenazine-1-carboxylate 1-monooxygenase: M446_3637.
  Demethylmenaquinol <=> Menaquinol. Demethylmenaquinol + S-Adenosyl-L-methionine <=> Menaquinol + S-Adenosyl-L-homocysteine (R09736, EC 2.1.1.163). Catalysed by demethylmenaquinone methyltransferase / 2-methoxy-6-polyprenyl-1,4-benzoquinol methylase: M446_6252.
  D-Fructose 6-phosphate <=> D-Mannose 6-phosphate. D-Mannose 6-phosphate <=> D-Fructose 6-phosphate (R00772, EC 5.3.1.8). Catalysed by mannose-1-phosphate guanylyltransferase / mannose-6-phosphate isomerase: M446_5186.
  D-Mannose 6-phosphate <=> D-Mannose 1-phosphate (R01818, EC 5.4.2.8). Catalysed by phosphomannomutase / phosphoglucomutase: M446_5187.
  D-Mannose 1-phosphate <=> GDP-mannose. GTP + D-Mannose 1-phosphate <=> Diphosphate + GDP-mannose (R00885, EC 2.7.7.13). Catalysed by mannose-1-phosphate guanylyltransferase / mannose-6-phosphate isomerase: M446_5186.
  Glycine <=> 5-Aminolevulinate. Succinyl-CoA + Glycine <=> 5-Aminolevulinate + CoA + CO2 (R00830, EC 2.3.1.37). Catalysed by 5-aminolevulinate synthase: M446_2643, M446_3442, M446_3730.
  Anthraniloyl-CoA <=> 2-Methylquinolin-4-ol. Anthraniloyl-CoA + 2 Malonyl-CoA <=> 2-Methylquinolin-4-ol + 3 CO2 + 3 CoA (R12049, EC 2.3.1.-). Catalysed by acyl carrier protein: M446_3198, M446_3760.
  Indoleglycerol phosphate <=> Indole. Indoleglycerol phosphate <=> Indole + D-Glyceraldehyde 3-phosphate (R02340, EC 4.2.1.20). Catalysed by tryptophan synthase alpha chain: M446_0477; tryptophan synthase beta chain: M446_2507.
  L-Methionine <=> S-Adenosyl-L-methionine. Orthophosphate + Diphosphate + S-Adenosyl-L-methionine <=> ATP + L-Methionine + H2O (R00177, EC 2.5.1.6). Catalysed by S-adenosylmethionine synthetase: M446_5288.
  L-Tryptophan <=> Tryptamine. L-Tryptophan <=> Tryptamine + CO2 (R00685, EC 4.1.1.105, 4.1.1.28). Catalysed by aromatic-L-amino-acid/L-tryptophan decarboxylase: M446_1957.
  gamma-Carotene <=> 1'-Hydroxy-gamma-carotene. gamma-Carotene + H2O <=> 1'-Hydroxy-gamma-carotene (R07516, EC 4.2.1.131). Catalysed by carotenoid 1,2-hydratase: M446_3692.
  1'-Hydroxy-1',2'-dihydro-beta,psi-caroten-4'-one <=> Thiothece-474. 1'-Hydroxy-1',2'-dihydro-beta,psi-caroten-4'-one + S-Adenosyl-L-methionine <=> Thiothece-474 + S-Adenosyl-L-homocysteine (R12753, EC 2.1.1.210). Catalysed by demethylspheroidene O-methyltransferase: M446_3695.
  Prephenate <=> Phenylpyruvate. Prephenate <=> Phenylpyruvate + H2O + CO2 (R01373, EC 4.2.1.51, 4.2.1.91). Catalysed by cyclohexadienyl dehydratase: M446_2737; prephenate dehydratase: M446_1620.
  Phenylpyruvate <=> L-Phenylalanine. L-Phenylalanine + 2-Oxoglutarate <=> Phenylpyruvate + L-Glutamate (R00694, EC 2.6.1.1, 2.6.1.9). Catalysed by aspartate aminotransferase: M446_3821; histidinol-phosphate aminotransferase: M446_5257.
  L-Arogenate <=> L-Tyrosine. L-Arogenate + NAD+ <=> L-Tyrosine + CO2 + NADH + H+ (R00732, EC 1.3.1.43). Catalysed by cyclohexadieny/prephenate dehydrogenase: M446_5258.
  L-Arogenate <=> L-Phenylalanine. L-Arogenate <=> L-Phenylalanine + H2O + CO2 (R00691, EC 4.2.1.51, 4.2.1.91). Catalysed by cyclohexadienyl dehydratase: M446_2737; prephenate dehydratase: M446_1620.
  3-Dehydroshikimate <=> 3,4-Dihydroxybenzoate. 3-Dehydroshikimate <=> 3,4-Dihydroxybenzoate + H2O (R01627, EC 4.2.1.118). Catalysed by 3-dehydroshikimate dehydratase: M446_4755.
  L-Glutamate + L-Cysteine => gamma-L-Glutamyl-L-cysteine. ATP + L-Glutamate + L-Cysteine <=> ADP + Orthophosphate + gamma-L-Glutamyl-L-cysteine (R00894, EC 6.3.2.2). Catalysed by glutamate---cysteine ligase: M446_5994.
  L-Histidine => Hercynine. L-Histidine + 3 S-Adenosyl-L-methionine + H+ <=> Hercynine + 3 S-Adenosyl-L-homocysteine (R01169, EC 2.1.1.44). Catalysed by L-histidine Nalpha-methyltransferase: M446_2254, M446_2568.
  trans,trans-Farnesyl diphosphate <=> di-trans,poly-cis-Undecaprenyl diphosphate. trans,trans-Farnesyl diphosphate + 8 Isopentenyl diphosphate <=> di-trans,poly-cis-Undecaprenyl diphosphate + 8 Diphosphate (R06447, EC 2.5.1.31). Catalysed by undecaprenyl diphosphate synthase: M446_0469, M446_0633.
  trans,trans-Farnesyl diphosphate <=> all-trans-Octaprenyl diphosphate. trans,trans-Farnesyl diphosphate + 5 Isopentenyl diphosphate <=> all-trans-Octaprenyl diphosphate + 5 Diphosphate (R09248, EC 2.5.1.90). Catalysed by octaprenyl-diphosphate synthase: M446_2749.
  Acyl-carrier protein + Malonyl-CoA <=> Malonyl-[acyl-carrier protein]. Malonyl-CoA + Acyl-carrier protein <=> CoA + Malonyl-[acyl-carrier protein] (R01626, EC 2.3.1.39). Catalysed by [acyl-carrier-protein] S-malonyltransferase: M446_3200, M446_6851.
  Acetyl-CoA <=> Malonyl-CoA. ATP + Acetyl-CoA + HCO3- <=> ADP + Orthophosphate + Malonyl-CoA (R00742, EC 6.4.1.2). Catalysed by acetyl-CoA carboxylase, biotin carboxylase subunit: M446_5425; acetyl-CoA carboxylase carboxyl transferase subunit alpha: M446_4796; acetyl-CoA carboxylase carboxyl transferase subunit beta: M446_0476; acetyl-CoA carboxylase biotin carboxyl carrier protein: M446_5426.
  Acetate <=> Acetyl-CoA. ATP + Acetate + CoA <=> AMP + Diphosphate + Acetyl-CoA (R00235, EC 6.2.1.1). Catalysed by acetyl-CoA synthetase: M446_2199, M446_2952.
  Propanoyl-CoA + Acetyl-CoA <=> 2-Methylacetoacetyl-CoA. Propanoyl-CoA + Acetyl-CoA <=> CoA + 2-Methylacetoacetyl-CoA (R00927, EC 2.3.1.16). Catalysed by acetyl-CoA acyltransferase: M446_0235.
  Acetaldehyde <=> Acetate. Acetaldehyde + NADP+ + H2O <=> Acetate + NADPH + H+ (R00711, EC 1.2.1.-). Catalysed by aldehyde dehydrogenase: M446_2779, M446_3615, M446_6813.
  Malonyl-CoA <=> Dodecanoyl-[acyl-carrier protein]. Malonyl-CoA + Acetyl-CoA <=> Dodecanoyl-[acyl-carrier protein] (R11671). Catalysed by 3-oxoacyl-[acyl-carrier protein] reductase: M446_1438, M446_3199, M446_4858, M446_5987, M446_6526; enoyl-[acyl-carrier protein] reductase I: M446_1565, M446_1759, M446_2227, M446_6100; [acyl-carrier-protein] S-malonyltransferase: M446_3200, M446_6851.
  L-Aspartate <=> Oxaloacetate. L-Aspartate + 2-Oxoglutarate <=> Oxaloacetate + L-Glutamate (R00355, EC 2.6.1.1). Catalysed by aspartate aminotransferase: M446_3821.
  Oxaloacetate <=> Phosphoenolpyruvate. ATP + Oxaloacetate <=> ADP + Phosphoenolpyruvate + CO2 (R00341, EC 4.1.1.49). Catalysed by phosphoenolpyruvate carboxykinase (ATP): M446_0223.
  Pyruvate <=> Phosphoenolpyruvate. ATP + Pyruvate <=> ADP + Phosphoenolpyruvate (R00200, EC 2.7.1.40). Catalysed by pyruvate kinase: M446_5207, M446_6176, M446_6782.
  Pyruvate <=> Acetyl-CoA. Pyruvate + CoA + NAD+ <=> Acetyl-CoA + CO2 + NADH + H+ (R00209, EC 1.2.1.104). Catalysed by pyruvate dehydrogenase E1 component subunit alpha: M446_5896; pyruvate dehydrogenase E1 component subunit beta: M446_5897; pyruvate dehydrogenase E1 component: M446_1239, M446_5261, M446_6301; dihydrolipoyl dehydrogenase: M446_1241, M446_2168, M446_5901, M446_6299; pyruvate dehydrogenase E2 component (dihydrolipoyllysine-residue acetyltransferase): M446_1240, M446_5262, M446_5900, M446_6300.
  4-Coumarate <=> 4-Hydroxystyrene. 4-Coumarate <=> 4-Hydroxystyrene + CO2 (R02952, EC 4.1.1.102). Catalysed by flavin prenyltransferase: M446_1308.
  Feruloyl-CoA <=> 4-Hydroxy-3-methoxyphenyl-beta-hydroxypropanoyl-CoA. Feruloyl-CoA + H2O <=> 4-Hydroxy-3-methoxyphenyl-beta-hydroxypropanoyl-CoA (R05772, EC 4.1.2.61). Catalysed by feruloyl-CoA hydratase/lyase: M446_3478.
  4-Hydroxy-3-methoxyphenyl-beta-hydroxypropanoyl-CoA <=> 4-Hydroxy-3-methoxy-benzaldehyde. 4-Hydroxy-3-methoxyphenyl-beta-hydroxypropanoyl-CoA <=> 4-Hydroxy-3-methoxy-benzaldehyde + Acetyl-CoA (R05773, EC 4.1.2.61). Catalysed by feruloyl-CoA hydratase/lyase: M446_3478.
  3,4-Dihydroxy-L-phenylalanine <=> Dopamine. 3,4-Dihydroxy-L-phenylalanine <=> Dopamine + CO2 (R02080, EC 4.1.1.28). Catalysed by aromatic-L-amino-acid/L-tryptophan decarboxylase: M446_1957.
  Dopamine <=> 3,4-Dihydroxyphenylacetaldehyde. Dopamine + H2O + Oxygen <=> 3,4-Dihydroxyphenylacetaldehyde + Ammonia + Hydrogen peroxide (R04300, EC 1.4.3.4). Catalysed by monoamine oxidase: M446_3036.
  L-Tyrosine <=> 3,4-Dihydroxy-L-phenylalanine. L-Tyrosine + Oxygen <=> 3,4-Dihydroxy-L-phenylalanine + H2O (R00731, EC 1.14.18.1). Catalysed by tyrosinase: M446_5336.
  L-Tyrosine <=> 3-(4-Hydroxyphenyl)pyruvate. L-Tyrosine + 2-Oxoglutarate <=> 3-(4-Hydroxyphenyl)pyruvate + L-Glutamate (R00734, EC 2.6.1.1, 2.6.1.9). Catalysed by aspartate aminotransferase: M446_3821; histidinol-phosphate aminotransferase: M446_5257.
  L-Tyrosine <=> Tyramine. L-Tyrosine <=> Tyramine + CO2 (R00736, EC 4.1.1.28). Catalysed by aromatic-L-amino-acid/L-tryptophan decarboxylase: M446_1957.
  Tyramine <=> Dopamine. Tyramine + Oxygen + NADH + H+ <=> Dopamine + NAD+ + H2O (R02383, EC 1.14.18.1). Catalysed by tyrosinase: M446_5336.
  Geranylgeranyl diphosphate <=> Phytyl diphosphate. Geranylgeranyl diphosphate + 3 H+ + 3 NADPH <=> Phytyl diphosphate + 3 NADP+ (R02063, EC 1.3.1.83). Catalysed by geranylgeranyl diphosphate/geranylgeranyl-bacteriochlorophyllide a reductase: M446_3712.
  all-trans-Neurosporene <=> Chloroxanthin. all-trans-Neurosporene + H2O <=> Chloroxanthin (R07532, EC 4.2.1.131). Catalysed by carotenoid 1,2-hydratase: M446_3692.
  Chloroxanthin <=> 3,4-Dihydrospheroidene. Chloroxanthin + S-Adenosyl-L-methionine <=> 3,4-Dihydrospheroidene + S-Adenosyl-L-homocysteine (R07533, EC 2.1.1.210). Catalysed by demethylspheroidene O-methyltransferase: M446_3695.
  Chloroxanthin <=> Demethylspheroidene (R07534, EC 1.3.99.27). Catalysed by 1-hydroxycarotenoid 3,4-desaturase: M446_3693.
  Demethylspheroidene <=> Spheroidene. Demethylspheroidene + S-Adenosyl-L-methionine <=> Spheroidene + S-Adenosyl-L-homocysteine (R07535, EC 2.1.1.210). Catalysed by demethylspheroidene O-methyltransferase: M446_3695.
  Spheroidene <=> Hydroxyspheroidene. Spheroidene + H2O <=> Hydroxyspheroidene (R07536, EC 4.2.1.131). Catalysed by carotenoid 1,2-hydratase: M446_3692.
  Spheroidenone <=> Hydroxyspheroidenone. Spheroidenone + H2O <=> Hydroxyspheroidenone (R07539, EC 4.2.1.131). Catalysed by carotenoid 1,2-hydratase: M446_3692.
  Dimethylallyl diphosphate <=> tRNA containing 6-isopentenyladenosine. Dimethylallyl diphosphate + tRNA adenine <=> Diphosphate + tRNA containing 6-isopentenyladenosine (R01122, EC 2.5.1.75). Catalysed by tRNA dimethylallyltransferase: M446_6189.
  Dimethylallyl diphosphate <=> 1-Hydroxy-2-methyl-2-butenyl 4-diphosphate. Dimethylallyl diphosphate + 2 Oxidized ferredoxin + H2O <=> 1-Hydroxy-2-methyl-2-butenyl 4-diphosphate + 2 Reduced ferredoxin + 2 H+ (R08210, EC 1.17.7.4). Catalysed by 4-hydroxy-3-methylbut-2-en-1-yl diphosphate reductase: M446_6025.
  Menaquinone <=> Menaquinol. Menaquinone + H+ + NADH <=> Menaquinol + NAD+ (R02964, EC 1.6.5.2). Catalysed by NAD(P)H dehydrogenase (quinone): M446_2368; NAD(P)H dehydrogenase (quinone): M446_0617.
  Phenazine-1-carboxylate <=> 1-Hydroxyphenazine. Phenazine-1-carboxylate + NADH + Oxygen + H+ <=> 1-Hydroxyphenazine + NAD+ + CO2 + H2O (R11578, EC 1.14.13.218). Catalysed by 5-methylphenazine-1-carboxylate 1-monooxygenase: M446_3637.
  Phylloquinol <=> Phylloquinone. Phylloquinone + NADH + H+ <=> Phylloquinol + NAD+ (R03816, EC 1.6.5.2). Catalysed by NAD(P)H dehydrogenase (quinone): M446_2368; NAD(P)H dehydrogenase (quinone): M446_0617.
  2-Oxoglutarate <=> Succinyl-CoA. 2-Oxoglutarate + CoA + NAD+ <=> Succinyl-CoA + CO2 + NADH + H+ (R08549, EC 1.2.1.105). Catalysed by 2-oxoglutarate dehydrogenase E1 component: M446_2164; dihydrolipoyl dehydrogenase: M446_1241, M446_2168, M446_5901, M446_6299; 2-oxoglutarate dehydrogenase E2 component (dihydrolipoamide succinyltransferase): M446_2166.
  L-Glutamate <=> 2-Oxoglutarate. 2 L-Glutamate + NADP+ <=> L-Glutamine + 2-Oxoglutarate + NADPH + H+ (R00114, EC 1.4.1.13). Catalysed by glutamate synthase (NADPH) large chain: M446_1812; glutamate synthase (NADPH) small chain: M446_1811.
  L-Glutamate <=> L-Glutamyl 5-phosphate. ATP + L-Glutamate <=> ADP + L-Glutamyl 5-phosphate (R00239, EC 2.7.2.11). Catalysed by glutamate 5-kinase: M446_4216.
  L-Glutamate <=> N-Acetyl-L-glutamate. Acetyl-CoA + L-Glutamate <=> CoA + N-Acetyl-L-glutamate (R00259, EC 2.3.1.1). Catalysed by glutamate N-acetyltransferase / amino-acid N-acetyltransferase: M446_4809.
  N-Acetyl-L-glutamate <=> N-Acetyl-L-glutamate 5-phosphate. ATP + N-Acetyl-L-glutamate <=> ADP + N-Acetyl-L-glutamate 5-phosphate (R02649, EC 2.7.2.8). Catalysed by acetylglutamate kinase: M446_0868.
  Uroporphyrinogen I <=> Coproporphyrinogen I. Uroporphyrinogen I <=> Coproporphyrinogen I + 4 CO2 (R04972, EC 4.1.1.37). Catalysed by uroporphyrinogen decarboxylase: M446_1039.
  Protoporphyrin <=> Magnesium protoporphyrin. ATP + Protoporphyrin + Magnesium cation + H2O <=> ADP + Orthophosphate + Magnesium protoporphyrin + 2 H+ (R03877, EC 6.6.1.1). Catalysed by magnesium chelatase subunit H: M446_3720; magnesium chelatase subunit D: M446_3732; magnesium chelatase subunit I: M446_3731.
  Magnesium protoporphyrin <=> Magnesium protoporphyrin monomethyl ester. S-Adenosyl-L-methionine + Magnesium protoporphyrin <=> S-Adenosyl-L-homocysteine + Magnesium protoporphyrin monomethyl ester (R04237, EC 2.1.1.11). Catalysed by magnesium-protoporphyrin O-methyltransferase: M446_3722.
  Magnesium protoporphyrin monomethyl ester <=> 13(1)-Hydroxy-magnesium-protoporphyrin IX 13-monomethyl ester. Magnesium protoporphyrin monomethyl ester + NADPH + H+ + Oxygen <=> 13(1)-Hydroxy-magnesium-protoporphyrin IX 13-monomethyl ester + NADP+ + H2O (R06265, EC 1.14.13.81). Catalysed by magnesium-protoporphyrin IX monomethyl ester (oxidative) cyclase: M446_3728.
  13(1)-Hydroxy-magnesium-protoporphyrin IX 13-monomethyl ester <=> 13(1)-Oxo-magnesium-protoporphyrin IX 13-monomethyl ester. 13(1)-Hydroxy-magnesium-protoporphyrin IX 13-monomethyl ester + NADPH + H+ + Oxygen <=> 13(1)-Oxo-magnesium-protoporphyrin IX 13-monomethyl ester + NADP+ + 2 H2O (R06266, EC 1.14.13.81). Catalysed by magnesium-protoporphyrin IX monomethyl ester (oxidative) cyclase: M446_3728.
  13(1)-Oxo-magnesium-protoporphyrin IX 13-monomethyl ester <=> Divinylprotochlorophyllide. 13(1)-Oxo-magnesium-protoporphyrin IX 13-monomethyl ester + NADPH + H+ + Oxygen <=> Divinylprotochlorophyllide + NADP+ + 2 H2O (R06267, EC 1.14.13.81). Catalysed by magnesium-protoporphyrin IX monomethyl ester (oxidative) cyclase: M446_3728.
  13(1)-Oxo-magnesium-protoporphyrin IX 13-monomethyl ester <=> Divinylprotochlorophyllide. 13(1)-Oxo-magnesium-protoporphyrin IX 13-monomethyl ester + S-Adenosyl-L-methionine <=> Divinylprotochlorophyllide + 5'-Deoxyadenosine + L-Methionine (R06270, EC 1.21.98.3). Catalysed by anaerobic magnesium-protoporphyrin IX monomethyl ester cyclase: M446_3585.
  13(1)-Hydroxy-magnesium-protoporphyrin IX 13-monomethyl ester <=> 13(1)-Oxo-magnesium-protoporphyrin IX 13-monomethyl ester. 13(1)-Hydroxy-magnesium-protoporphyrin IX 13-monomethyl ester + S-Adenosyl-L-methionine <=> 13(1)-Oxo-magnesium-protoporphyrin IX 13-monomethyl ester + 5'-Deoxyadenosine + L-Methionine (R06269, EC 1.21.98.3). Catalysed by anaerobic magnesium-protoporphyrin IX monomethyl ester cyclase: M446_3585.
  Magnesium protoporphyrin monomethyl ester <=> 13(1)-Hydroxy-magnesium-protoporphyrin IX 13-monomethyl ester. Magnesium protoporphyrin monomethyl ester + S-Adenosyl-L-methionine + H2O <=> 13(1)-Hydroxy-magnesium-protoporphyrin IX 13-monomethyl ester + 5'-Deoxyadenosine + L-Methionine (R06268, EC 1.21.98.3). Catalysed by anaerobic magnesium-protoporphyrin IX monomethyl ester cyclase: M446_3585.
  Heme <=> Heme O. Heme + H2O + trans,trans-Farnesyl diphosphate <=> Heme O + Diphosphate (R07411, EC 2.5.1.141). Catalysed by heme o synthase: M446_2347.
  Heme O <=> Heme A. Heme O + H2O + 2 Acceptor <=> Heme A + 2 Reduced acceptor (R07412, EC 1.17.99.9). Catalysed by heme a synthase: M446_5367.
  Heme <=> Biliverdin-IX-delta. Heme + 3 Reduced acceptor + 3 Oxygen <=> Biliverdin-IX-delta + CO + Fe2+ + 3 Acceptor + 3 H2O (R11816, EC 1.14.99.58). Catalysed by heme oxygenase (biliverdin-IX-beta and delta-forming): M446_0224.
  3-Phospho-D-glycerate <=> 3-Phospho-D-glyceroyl phosphate. ATP + 3-Phospho-D-glycerate <=> ADP + 3-Phospho-D-glyceroyl phosphate (R01512, EC 2.7.2.3). Catalysed by phosphoglycerate kinase: M446_6003.
  3-Phospho-D-glycerate <=> 3-Phosphonooxypyruvate. 3-Phospho-D-glycerate + NAD+ <=> 3-Phosphonooxypyruvate + NADH + H+ (R01513, EC 1.1.1.95). Catalysed by D-3-phosphoglycerate dehydrogenase / 2-oxoglutarate reductase: M446_3767, M446_6394.
  L-Serine <=> Pyruvate. L-Serine <=> Pyruvate + Ammonia (R00220, EC 4.3.1.19). Catalysed by threonine dehydratase: M446_3288, M446_6836.
  L-Serine <=> O-Phospho-L-serine. O-Phospho-L-serine + H2O <=> L-Serine + Orthophosphate (R00582, EC 3.1.3.3). Catalysed by phosphoserine phosphatase: M446_6188.
  O-Phospho-L-serine <=> 3-Phosphonooxypyruvate. O-Phospho-L-serine + 2-Oxoglutarate <=> 3-Phosphonooxypyruvate + L-Glutamate (R04173, EC 2.6.1.52). Catalysed by phosphoserine aminotransferase: M446_6395.
  L-Cystathionine <=> L-Homocysteine. L-Cystathionine + H2O <=> L-Homocysteine + Ammonia + Pyruvate (R01286, EC 4.4.1.13). Catalysed by cysteine-S-conjugate beta-lyase: M446_5869.
  L-Homocysteine <=> L-Methionine. 5-Methyltetrahydrofolate + L-Homocysteine <=> Tetrahydrofolate + L-Methionine (R00946, EC 2.1.1.13). Catalysed by 5-methyltetrahydrofolate--homocysteine methyltransferase: M446_4366.
  2-(2'-Methylthio)ethylmalic acid <=> 3-(2'-Methylthio)ethylmalic acid (R08620, EC 4.2.1.170). Catalysed by 3-isopropylmalate/(R)-2-methylmalate dehydratase large subunit: M446_0819, M446_1938.
  2-Oxo-5-methylthiopentanoic acid <=> Homomethionine. 2-Oxo-5-methylthiopentanoic acid + L-Amino acid <=> Homomethionine + 2-Oxo acid (R08622, EC 2.6.1.-). Catalysed by branched-chain amino acid aminotransferase: M446_5485, M446_6017.
  D-Glycerate <=> 2-Phospho-D-glycerate. D-Glycerate + ATP <=> 2-Phospho-D-glycerate + ADP (R08572, EC 2.7.1.165). Catalysed by glycerate 2-kinase: M446_5205.
  2-Phospho-D-glycerate <=> Phosphoenolpyruvate. 2-Phospho-D-glycerate <=> Phosphoenolpyruvate + H2O (R00658, EC 4.2.1.11). Catalysed by enolase 1/2/3: M446_0125, M446_5894.
  2-Phospho-D-glycerate <=> 3-Phospho-D-glycerate (R01518, EC 5.4.2.11). Catalysed by 2,3-bisphosphoglycerate-dependent phosphoglycerate mutase: M446_2067.
  Ammonia <=> L-Glutamine. L-Glutamine + H2O <=> L-Glutamate + Ammonia (R00256, EC 3.5.1.2, 3.5.1.38, 6.3.5.5). Catalysed by glutaminase: M446_4570; carbamoyl-phosphate synthase large subunit: M446_3399; carbamoyl-phosphate synthase small subunit: M446_3210; glutamin-(asparagin-)ase: M446_5042; phosphoribosylformylglycinamidine synthase subunit PurQ / glutaminase: M446_0421.
  L-Proline <=> (S)-1-Pyrroline-5-carboxylate. L-Proline + NAD+ <=> (S)-1-Pyrroline-5-carboxylate + NADH + H+ (R01248, EC 1.5.1.2). Catalysed by pyrroline-5-carboxylate reductase: M446_0881.
  L-Proline <=> (S)-1-Pyrroline-5-carboxylate. L-Proline + NADP+ <=> (S)-1-Pyrroline-5-carboxylate + NADPH + H+ (R01251, EC 1.5.1.2). Catalysed by pyrroline-5-carboxylate reductase: M446_0881.
  L-Proline <=> (S)-1-Pyrroline-5-carboxylate. L-Proline + Quinone <=> (S)-1-Pyrroline-5-carboxylate + Hydroquinone (R01253, EC 1.5.5.2). Catalysed by RHH-type transcriptional regulator, proline utilization regulon repressor / proline dehydrogenase / delta 1-pyrroline-5-carboxylate dehydrogenase: M446_2202.
  ATP + Glycerol <=> ADP + sn-Glycerol 3-phosphate (R00847, EC 2.7.1.30). Catalysed by glycerol kinase: M446_1966.
  ATP + Glycerone <=> ADP + Glycerone phosphate (R01011, EC 2.7.1.29). Catalysed by glycerone kinase: M446_3559.
  Phosphatidate <=> CDP-diacylglycerol. CDP-diacylglycerol + H2O <=> CMP + Phosphatidate (R01797, EC 3.6.1.26). Catalysed by CDP-diacylglycerol pyrophosphatase: M446_3349.
  CDP-diacylglycerol <=> Phosphatidylserine. CDP-diacylglycerol + L-Serine <=> CMP + Phosphatidylserine (R01800, EC 2.7.8.8). Catalysed by CDP-diacylglycerol---serine O-phosphatidyltransferase: M446_0693.
  Phosphatidylserine <=> Phosphatidylethanolamine. Phosphatidylserine <=> Phosphatidylethanolamine + CO2 (R02055, EC 4.1.1.65). Catalysed by phosphatidylserine decarboxylase: M446_0692, M446_4622.
  Phosphatidate <=> CDP-diacylglycerol. CTP + Phosphatidate <=> Diphosphate + CDP-diacylglycerol (R01799, EC 2.7.7.41). Catalysed by phosphatidate cytidylyltransferase: M446_0634.
  Phosphatidate <=> 1-Acyl-sn-glycerol 3-phosphate. Phosphatidate + CoA <=> 1-Acyl-sn-glycerol 3-phosphate + Acyl-CoA (R02241, EC 2.3.1.51). Catalysed by 1-acyl-sn-glycerol-3-phosphate acyltransferase: M446_0953.
  Phosphatidylethanolamine <=> Phosphatidyl-N-methylethanolamine. S-Adenosyl-L-methionine + Phosphatidylethanolamine <=> S-Adenosyl-L-homocysteine + Phosphatidyl-N-methylethanolamine (R02056, EC 2.1.1.17). Catalysed by phosphatidylethanolamine/phosphatidyl-N-methylethanolamine N-methyltransferase: M446_2685, M446_6272.
  Phosphatidyl-N-methylethanolamine <=> Phosphatidyl-N-dimethylethanolamine. S-Adenosyl-L-methionine + Phosphatidyl-N-methylethanolamine <=> S-Adenosyl-L-homocysteine + Phosphatidyl-N-dimethylethanolamine (R03424, EC 2.1.1.71). Catalysed by phosphatidylethanolamine/phosphatidyl-N-methylethanolamine N-methyltransferase: M446_2685, M446_6272.
  Phosphatidyl-N-dimethylethanolamine <=> Phosphatidylcholine. S-Adenosyl-L-methionine + Phosphatidyl-N-dimethylethanolamine <=> S-Adenosyl-L-homocysteine + Phosphatidylcholine (R01320, EC 2.1.1.71). Catalysed by phosphatidylethanolamine/phosphatidyl-N-methylethanolamine N-methyltransferase: M446_2685, M446_6272.
  ADP <=> ATP. ATP + NDP <=> ADP + Nucleoside triphosphate (R00331, EC 2.7.4.6). Catalysed by nucleoside-diphosphate kinase: M446_4361.
  L-Glutamate 5-semialdehyde <=> L-Glutamyl 5-phosphate. L-Glutamate 5-semialdehyde + Orthophosphate + NADP+ <=> L-Glutamyl 5-phosphate + NADPH + H+ (R03313, EC 1.2.1.41). Catalysed by glutamate-5-semialdehyde dehydrogenase: M446_4218.
  N-Acetyl-L-glutamate 5-semialdehyde <=> N-Acetyl-L-glutamate 5-phosphate. N-Acetyl-L-glutamate 5-semialdehyde + Orthophosphate + NADP+ <=> N-Acetyl-L-glutamate 5-phosphate + NADPH + H+ (R03443, EC 1.2.1.38). Catalysed by N-acetyl-gamma-glutamyl-phosphate reductase: M446_4524, M446_5028.
  L-Ornithine <=> Putrescine. L-Ornithine <=> Putrescine + CO2 (R00670, EC 4.1.1.17). Catalysed by ornithine decarboxylase: M446_0446.
  L-Ornithine <=> L-Proline. L-Ornithine <=> L-Proline + Ammonia (R00671, EC 4.3.1.12). Catalysed by ornithine cyclodeaminase: M446_1826.
  sn-Glycerol 3-phosphate <=> Glycerone phosphate. sn-Glycerol 3-phosphate + NAD+ <=> Glycerone phosphate + NADH + H+ (R00842, EC 1.1.1.94). Catalysed by glycerol-3-phosphate dehydrogenase (NAD(P)+): M446_4531.
